One subsystem of Lactobacillus rhamnosus strain Lrh13 (Tjmoutinho/Lactobacillus), a genome-scale metabolic model of Lacticaseibacillus rhamnosus: 10 reactions and 9 genes.
The model file names no subsystems; reactions are grouped by the subsystem or pathway that their identifiers have in BiGG, VMH, KEGG or MetaCyc, so a group may be only a fragment of its pathway.

reaction | equation | compartment | EC | gene rule | PMID
sn-Glycero-3-phosphocholine glycerophosphohydrolase | H2O + Glycerophosphocholine -> H+ + Glycerol-3-phosphate + Choline | cytosol | 3.1.4.2, 3.1.4.46 | 47715_._168_._peg_._1453 or 47715_._168_._peg_._378 or 47715_._168_._peg_._858 | -
sn-Glycerol-3-phosphate:NADP+ 2-oxidoreductase | NADP + Glycerol-3-phosphate <-> NADPH + H+ + Glycerone-phosphate | cytosol | 1.1.1.94 | 47715_._168_._peg_._78 or 47715_._168_._peg_._78 | -
sn-Glycerol-3-phosphate:NAD+ 2-oxidoreductase | NAD + Glycerol-3-phosphate <-> NADH + H+ + Glycerone-phosphate | cytosol | 1.1.1.8, 1.1.1.94 | 47715_._168_._peg_._78 or 47715_._168_._peg_._78 | -
Acyl-CoA:glycerone-phosphate O-acyltransferase | Glycerone-phosphate + Acyl-CoA <-> CoA + Acylglycerone phosphate | cytosol | 2.3.1.42 | 47715_._168_._peg_._774 | -
sn-Glycerol-3-phosphate:(acceptor) 2-oxidoreductase | FAD + H+ + Glycerol-3-phosphate <-> Glycerone-phosphate + FADH2 | cytosol | 1.1.5.3, 1.1.99.5 | 47715_._168_._peg_._836 | -
sn-Glycero-3-phosphoethanolamine glycerophosphohydrolase | H2O + Glycerophosphoethanolamine <-> H+ + Glycerol-3-phosphate + Aminoethanol | cytosol | 3.1.4.2, 3.1.4.46 | 47715_._168_._peg_._1453 or 47715_._168_._peg_._378 or 47715_._168_._peg_._858 | -
CTP:sn-glycerol-3-phosphate cytidylyltransferase | CTP + Glycerol-3-phosphate -> PPi + CDPglycerol | cytosol | 2.7.7.39 | - | -
ethanolamine ammonia-lyase (acetaldehyde-forming) | Aminoethanol <-> NH3 + Acetaldehyde | cytosol | 4.3.1.7 | 47715_._168_._peg_._2647 | -
ATP:choline phosphotransferase | ATP + Choline <-> ADP + H+ + Phosphocholine | cytosol | 2.7.1.32 | 47715_._168_._peg_._1904 | -
CTP:ethanolamine-phosphate cytidylyltransferase | CTP + Phosphoethanolamine <-> PPi + CDPethanolamine | cytosol | 2.7.7.14 | 47715_._168_._peg_._720 | -

Genes: 47715_._168_._peg_._2647, 47715_._168_._peg_._78, 47715_._168_._peg_._1453, 47715_._168_._peg_._378, 47715_._168_._peg_._858, 47715_._168_._peg_._720, 47715_._168_._peg_._1904, 47715_._168_._peg_._774, 47715_._168_._peg_._836

Subsystem: Glycerophospholipid metabolism